Oxidative Phosphorylation in Rubrobacter radiotolerans RSPS 4
Subsystem of EMBL GEMs Rubrobacter radiotolerans RSPS 4, a genome-scale metabolic model of Rubrobacter radiotolerans RSPS 4. It holds 16 reactions and 19 genes.
The model file names no subsystems; reactions are grouped by the subsystem or pathway that their identifiers have in BiGG, VMH, KEGG or MetaCyc, so a group may be only a fragment of its pathway.

- ADP [cytosol] + Phosphate [cytosol] + 4 H+ [periplasm] => ATP [cytosol] + 3 H+ [cytosol] + H2O [cytosol]. ATP synthase (four protons for one ATP) (periplasm) (EC 3.6.3.14), no gene assigned.
- ATP [cytosol] + H2O [cytosol] + Calcium [extracellular space] => ADP [cytosol] + Calcium [cytosol] + H+ [cytosol] + Phosphate [cytosol]. Calcium transport via ABC system (EC 3.6.3.8), encoded by WP_051589588.1.
- 0.5 O2 + 2 Ferrocytochrome c C42H53FeN8O6S2 => H2O + 2 Ferricytochrome c in the cytosol. CYO1b, no gene assigned.
- 2 H+ [cytosol] + 0.5 O2 [cytosol] + Ubiquinol-8 [cytosol] => H2O [cytosol] + Ubiquinone-8 [cytosol] + 2 H+ [periplasm]. Cytochrome oxidase bd (ubiquinol-8: 2 protons) (periplasm), encoded by WP_051589475.1 and WP_051589476.1.
- Formate [cytosol] + 3 H+ [cytosol] + Ubiquinone-8 [cytosol] => CO2 [cytosol] + Ubiquinol-8 [cytosol] + 2 H+ [extracellular space]. Formate dehydrogenase (quinone-8: 2 protons) (EC 1.2.2.1), encoded by WP_038683168.1.
- Ubiquinone-8 [cytosol] + D-Glucose [periplasm] + H2O [periplasm] => Ubiquinol-8 [cytosol] + D-Gluconate [periplasm] + H+ [periplasm]. Glucose dehydrogenase (ubiquinone-8 as acceptor) (periplasm), encoded by WP_038684710.1.
- L-Lactate + Ubiquinone-8 => Pyruvate + Ubiquinol-8 in the cytosol. L-Lactate dehydrogenase (ubiquinone) (EC 1.1.2.3), encoded by WP_038680432.1 and WP_038680433.1 and WP_084263635.1.
- H+ + NADH + Ubiquinone-8 => NAD+ + Ubiquinol-8 in the cytosol. NADH dehydrogenase (ubiquinone-8 ), encoded by WP_038681217.1 or WP_084263755.1.
- 2-Demethylmenaquinone 8 + H+ + NADH => 2-Demethylmenaquinol 8 + NAD+ in the cytosol. NADH dehydrogenase (demethylmenaquinone-8 & 0 protons), encoded by WP_038681217.1 or WP_084263755.1.
- H+ + NADPH + Ubiquinone-8 => NADP+ + Ubiquinol-8 in the cytosol. NADPH Quinone Reductase (Ubiquinone-8), encoded by WP_038683979.1.
- H+ + NADPH + Ubiquinone => NADP+ + Ubiquinol in the cytosol. QRr, encoded by WP_038682188.1.
- H+ + NADPH + Oxidized thioredoxin => NADP+ + Reduced thioredoxin in the cytosol. Thioredoxin reductase (NADPH) (EC 1.8.1.9), encoded by WP_038679924.1 or WP_084264188.1.
- 2 H+ [cytosol] + Menaquinol 8 [cytosol] + 0.5 O2 [cytosol] => H2O [cytosol] + Menaquinone 8 [cytosol] + 2 H+ [periplasm]. Cytochrome oxidase bd (menaquinol-8: 2 protons) (periplasm), encoded by WP_041339140.1 and WP_051590073.1 and WP_084264179.1 and WP_084264180.1.
- L-Lactate + Menaquinone 8 => Menaquinol 8 + Pyruvate in the cytosol. L-Lactate dehydrogenase (menaquinone) (EC 1.1.2.3), encoded by WP_038680432.1 and WP_038680433.1 and WP_084263635.1.
- H+ + Menaquinone 8 + NADH => Menaquinol 8 + NAD+ in the cytosol. NADH dehydrogenase (menaquinone-8 & 0 protons), encoded by WP_038681217.1 or WP_038682445.1 or WP_084263755.1.
- H+ + Menaquinone 8 + NADPH => Menaquinol 8 + NADP+ in the cytosol. NADPH Quinone Reductase (Menaquinone-8), encoded by WP_038682445.1.